Triacylglycerol Degradation TG(18:3(9Z,12Z,15Z)/22:0/20:0) (SMP0013456, PW014320)

Organism: Arabidopsis thaliana
Category: Metabolite Pathway / Metabolic

Summary
In higher plants, the primary seed storage reserve is triacylglycerol rather than carbohydrates. Thus, triacylglycerol degradation is an important pathway from which plants obtain energy for growth. First, triacylglycerol lipase, an enzyme localized to the oil body (storage vacuole) membrane, catalyzes the conversion of a triglyceride into a 1,2-diglyceride. Second, the predicted enzyme diglyceride lipase (coloured orange in the image) is theorized to catalyze the conversion of a 1,2-diglyceride iinto a 2-acylglycerol. Third, a 2-acylglycerol is spontaneously converted into a 1-monoglyceride. Fourth, acylhydrolase catalyzes the conversion of a 1-monoglyceride into glycerol. Fifth, glycerol kinase catalyzes the conversion of glycerol into glycerol 3-phosphate. Sixth, glycerol-3-phosphate dehydrogenase (coloured dark green in the image), localized to the mitochondrial inner membrane, catalyzes the conversion of glycerol 3-phosphate into glycerone phosphate.

Proteins
glycerol kinase (NHO1, Q9M8L4); acylhydrolase (DSEL, O49523); glycerol 3-phosphate transporter (?, Z0Z000); glycerol-3-phosphate dehydrogenase (SDP6, Q9SS48); diglyceride lipase (?, Z0Z000); triacylglycerol lipase (SDP1, Q9LZA6)

Metabolites
Adenosine diphosphate; Adenosine triphosphate; Alpha-Linolenic acid; Arachidic acid; Behenic acid; DG(18:3(9Z,12Z,15Z)/22:0/0:0); Glycerol; Glycerol 3-phosphate; Glycerone phosphate; Hydrogen Ion; MG(0:0/22:0/0:0); MG(22:0/0:0/0:0); TG(18:3(9Z,12Z,15Z)/22:0/20:0); Water; an electron-transfer quinone; electron-transfer quinol

Reactions
1. Water + TG(18:3(9Z,12Z,15Z)/22:0/20:0) => Arachidic acid + Hydrogen Ion + DG(18:3(9Z,12Z,15Z)/22:0/0:0); catalyst: triacylglycerol lipase (SDP1); EC 3.1.1.3
2. Water + DG(18:3(9Z,12Z,15Z)/22:0/0:0) => MG(0:0/22:0/0:0) + Alpha-Linolenic acid + Hydrogen Ion; catalyst: diglyceride lipase (?); EC 3.1.1.34/3.1.1.79
3. MG(0:0/22:0/0:0) => MG(22:0/0:0/0:0); spontaneous
4. Water + MG(22:0/0:0/0:0) => Glycerol + Hydrogen Ion + Behenic acid; catalyst: acylhydrolase (DSEL); EC 3.1.1.23
5. Glycerol + Adenosine triphosphate <=> Adenosine diphosphate + Hydrogen Ion + Glycerol 3-phosphate; catalyst: glycerol kinase (NHO1); EC 2.7.1.30
6. Transport: Glycerol 3-phosphate [Cytosol] => Glycerol 3-phosphate [Mitochondrial Inner Membrane]; transporter: glycerol 3-phosphate transporter (?)
7. Glycerol 3-phosphate + an electron-transfer quinone => Glycerone phosphate + electron-transfer quinol; catalyst: glycerol-3-phosphate dehydrogenase (SDP6); EC 1.1.5.3

Linked pathways
diacylglycerol and triacylglycerol biosynthesis via TG(18:3(9Z,12Z,15Z)/22:0/20:0)

References
PMID 22303259, PMID 21477884, PMID 14756771, PMID 12586344, PMID 11130712, PMID 27862469, PMID 11130713